Prokaryote_Universal (emmamglass/reconstructor): Reactions with no subsystem (part 33 of 42)
Organism: an organism or community that the file does not name
10670 reactions.

reaction | equation | compartment | EC | gene rule | PMID
Poly(glycerol-phosphate) alpha-glucosyltransferase | 45 UDP-glucose + Prenol-45n teichoic acid <-> 45 UDP + Prenol-45n teichoic acid-glucose substituted | cytosol | 2.4.1.52 | - | -
diphosphomevalonate decarboxylase 2 | 5-diphosphomevalonate <-> CO2 + methyl-3-hydroxyl diphosphate | cytosol | - | - | -
dimethylallyltranstransferase (3-hydroxy) | Isopentenyldiphosphate + methyl-3-hydroxyl diphosphate <-> PPi + H+ + 3-hydroxy-geranyl diphsophate | cytosol | - | - | -
geranyltranstransferase (3-hydroxy) | Isopentenyldiphosphate + 3-hydroxy-geranyl diphsophate <-> PPi + H+ + 3-hydroxy-farnesyl diphosphate | cytosol | - | - | -
farnesyltranstransferase (3-hyroxy) | Isopentenyldiphosphate + 3-hydroxy-farnesyl diphosphate <-> PPi + H+ + 3-hydroxy-geranylgeranyl diphosphate | cytosol | - | - | -
Methenyl-H4SPt cyclohydrolase | H+ + formyltetrahydrosarcinapterin <-> H2O + methenyl-tetrahydrosarcinapterin | cytosol | - | - | -
Na+/K+-exchanging ATPase | H2O [extracellular] + ATP [cytosol] + K+ [extracellular] + Na+ [extracellular] <-> ADP [cytosol] + Phosphate [cytosol] + H+ [cytosol] + K+ [cytosol] + Na+ [cytosol] | several | - | - | -
sulfoethylcysteine synthase | NADH + H+ + 2-(sulfomethyl)thiazolidine-4-carboxylic acid <-> NAD + sulfoethylcysteine | cytosol | - | - | -
Precorrin-2 Cobaltochelatase | Co2+ + Precorrin 2 <-> 5 H+ + Cobalt-precorrin 2 | cytosol | 4.99.1.3 | - | -
sirohydrochlorin dehydrogenase (NAD) | NAD + Precorrin 2 <-> NADH + 2 H+ + sirohydrochlorin 2 | cytosol | - | - | -
fatty-acid--CoA ligase | ATP + CoA + phenol palmitic acid <-> PPi + AMP + phenol palmitic coenzyme A | cytosol | - | - | -
UDP-MurNAc Hydroxylase | NADPH + O2 + H+ + UDP-MurNAc <-> H2O + NADP + UDP-N-glycolylmuramate | cytosol | - | - | -
NH4OH dissociation | NH4OH -> H2O + NH3 | cytosol | - | - | -
GTP diphosphohydrolase | 2 H2O + GTP -> 2 Phosphate + 3 H+ + GMP | cytosol | - | - | -
mycothiol dependent formaldehyde dehydrogenase | NAD + mycothiol conjugated methanol <-> NADH + H+ + mycothiol conjugated aldehyde | cytosol | - | - | -
spectinomycin 3"-adenylyltransferase | ATP + Spectinomycin -> PPi + 3''-Adenylylspectinomycin | cytosol | - | - | -
Tag O reaction for initiation of teichoic acid | 2 H2O + UDP-N-acetylglucosamine -> Phosphate + 2 H+ + UMP + N-Acetyl-D-glucosamine | cytosol | - | - | -
cyclic 2,3-diphosphoglycerate hydrolase | H2O + cDPG -> 2 H+ + DPG | cytosol | - | - | -
Precorrin 3A + Oxygen <=> Precorrin 3B | 0.5 O2 + H+ + Precorrin 3A <-> Precorrin 3B | cytosol | - | - | -
D-Apiitol:NAD+ 1-oxidoreductase | NAD + D-Apiitol <-> NADH + H+ + D-Apiose | cytosol | 1.1.1.114 | - | -
rxn11599 | Benzylpenicilloic acid -> H2O + Penicillin G | cytosol | 3.5.2.6 | - | -
vomifoliol:NAD+ oxidoreductase | NAD + Vomifoliol <-> NADH + H+ + Dehydrovomifoliol | cytosol | 1.1.1.221 | - | -
Variant-Surface-Glycoprotein-1,2-Didecanoyl-Sn-Phosphatidyl-Inositol Inositolphosphohydrolase | Variant-surface-glycoprotein 1,2-dimyristyl-sn-phosphatidylinositol <-> Soluble variant-surface-glycoprotein + 1,2-Dimyristyl-sn-glycerol | cytosol | 4.6.1.14 | - | -
1,2-Bis(3,4-Dimethoxyphenyl)Propane-1,3-Diol:Hydrogen-Peroxide Oxidoreductase | H2O2 + 1,2-Bis(3,4-dimethoxyphenyl)propane-1,3-diol -> H2O + Veratraldehyde + 1-(3,4-Dimethoxyphenyl)ethane-1,2-diol | cytosol | 1.11.1.14 | - | -
rxn46438_c | H2O2 + H+ + 2 (3,4-dimethoxyphenyl)methanol radical + Compound-III <-> 3 H2O + 2 Veratraldehyde + Compound-I | cytosol | - | - | -
rxn11621 | NADPH + O2 + H+ + 5-Cholestene <-> H2O + NADP + 5,6alpha-Epoxy-5alpha-cholestane | cytosol | 1.14.13.- | - | -
rxn11649 | Aquacobalamin + 2-Hydroxypropylphosphonate <-> H2O + H+ + Phosphonoacetaldehyde + Methylcobalamin | cytosol | 2.1.1.- | - | -
4-(phosphonooxy)threonine:NAD oxidoreductase | NAD + 4-(Phosphonooxy)-threonine -> NADH + CO2 + 3-Amino-2-oxopropyl phosphate | cytosol | 1.1.1.262 | - | -
rxn11673 | NADPH + O2 + 2 H+ + N-Hydroxy-L-tyrosine -> 2 H2O + NADP + CO2 + (Z)-4-Hydroxyphenylacetaldehyde-oxime | cytosol | 1.14.13.41 | - | -
Farnesyl-Diphosphate:Farnesyl-Diphosphate Farnesyltransferase (4,4'-Diapophytoene Forming) | 2 Farnesyldiphosphate -> 2 PPi + 2 H+ + Dehydrosqualene | cytosol | 2.5.1.96 | - | -
UDP-glucose:N6-alkylaminopurine 9-glucosyltransferase | UDP-glucose + N6-Alkylaminopurine <-> UDP + N6-Alkylaminopurine-9-beta-D-glucoside | cytosol | 2.4.1.118 | - | -
Formylmethanofuran:(NAD) oxidoreductase | H2O + NAD + Formylmethanofuran -> NADH + CO2 + Methanofuran | cytosol | 1.2.99.5 | - | -
Glycerol 1,2-cyclic phosphate 2-glycerophosphohydrolase | H2O + Glycerol 1,2-cyclic phosphate -> H+ + DL-Glyceryl 1-phosphate | cytosol | 3.1.4.42 | - | -
4-Coumarate:oxygen oxidoreductase | O2 + 4-Coumarate -> H2O + Caffeoquinone | cytosol | 1.14.18.1 | - | -
4-Cresol,NADPH:oxogen oxidoreductase (2-hydroxylating) | NADPH + O2 + H+ + p-Cresol -> H2O + NADP + 4-Methylcatechol | cytosol | 1.14.13.7 | - | -
rxn12036 | H+ + 3-Carbamoyl-2-phenylpropionaldehyde -> CO2 + NH3 + Atropaldehyde | cytosol | - | - | -
rxn12106 | (+)-Reticuline <-> 2 H+ + Isoboldine | cytosol | - | - | -
rxn12130 | 2 H+ + Harmaline <-> Tetrahydroharmine | cytosol | 1.5.-.- | - | -
rxn12141 | 2 H+ + Corynantheal <-> Cinchonamine | cytosol | - | - | -
UDPglucose:sinapate 4-O-beta-D-glucosyltransferase | UDP-glucose + Sinapate <-> UDP + 4-O-beta-D-Glucosyl-sinapate | cytosol | 2.4.1.126 | - | -
hydroxycinnamoyl glucosyltransferase | UDP-glucose + H+ + 4-Coumarate <-> UDP + p-Coumaroyl-D-glucose | cytosol | 2.4.1.126 | - | -
L-Glucitol:NAD+ 2-oxidoreductase | NAD + D-Gulitol <-> NADH + H+ + L-Fructose | cytosol | 1.1.1.15 | - | -
3-isopropylmalate dehydratase | 2-Isopropylmalate <-> 3-Isopropylmalate | cytosol | 4.2.1.33 | - | -
3-isopropylmalate dehydrogenase | NAD + 3-Isopropylmalate -> NADH + CO2 + 4MOP | cytosol | 1.1.1.85 | - | -
4-Methyl-2-Oxopentanoate Dehydrogenase (Lipoamide) | H+ + 4MOP + BCAA-dehydrogenase-lipoyl <-> CO2 + BCAA-dehydrogenase-3MB-DH-lipoyl | cytosol | 1.2.4.4 | - | -
Branched-Chain Alpha-Keto Acid Decarboxylase | H+ + 4MOP + BCAA-dehydrogenase-lipoyl <-> CO2 + BCAA-dehydrogenase-3MB-DH-lipoyl | cytosol | 1.2.4.4 | - | -
4-Methyl-2-Oxopentanoate:[Dihydrolipoyllysine-Residue (2-Methylpropanoyl)Transferase] Lipoyllysine 2-Oxidoreductase (Decarboxylating, Acceptor-2-Methylpropanoylating) | H+ + 4MOP + Enzyme N6-(lipoyl)lysine <-> CO2 + S-(3-Methylbutanoyl)-dihydrolipoamide-E | cytosol | - | - | -
rxn41595_c | O2 + 4MOP -> CO2 + 3-hydroxy-3-methyl-butanoate (incorrect) | cytosol | - | - | -
rxn42966_c | H2O + NAD + 3-hydroxy-3-methyl-butanal <-> NADH + 2 H+ + 3-hydroxy-3-methyl-butanoate (incorrect) | cytosol | - | - | -
rxn47306_c | NADP + D-2-Hydroxyisocaproate <-> NADPH + H+ + 4MOP | cytosol | - | - | -
coproporphyrinogen oxidase | 2 O2 + 2 H+ + CoproporphyrinogenIII -> 2 CO2 + 2 H2O2 + ProtoporphyrinogenIX | cytosol | - | - | -
2-octaprenyl-6-methoxyphenol hydroxylase | O2 + 2-Octaprenyl-6-methoxyphenol -> H2O + 2-Octaprenyl-6-methoxy-1,4-benzoquinone | cytosol | - | - | -
2-octaprenylphenol hydroxylase | O2 + 2 2-Octaprenylphenol -> 2 2-Octaprenyl-6-hydroxyphenol | cytosol | - | - | -
propane nitrile hydratase | H2O + propane nitrile <-> propane amide | cytosol | - | - | -
propanamide amidase | H2O + propane amide <-> NH3 + Propionate | cytosol | - | - | -
octane-1 monooxygenase | NADH + O2 + H+ + Octane -> H2O + NAD + 1-Octanol | cytosol | - | - | -
alcohol dehydrogenase [NAD(P)+] | NADP + 1-Octanol -> NADPH + 9 H+ + alpha-Tolualdehyde | cytosol | 1.1.1.71 | - | -
alcohol dehydrogenase [NAD(P)+] | NAD + 1-Octanol -> NADH + 9 H+ + alpha-Tolualdehyde | cytosol | 1.1.1.71 | - | -
coumaryl-coa lyase | H2O + H+ + 4-Coumaroyl-CoA <-> 4-hydroxyphenyl-beta-hydroxypropionyl-coa | cytosol | - | - | -
pimeloyl-coa dehydrogenase | FADH2 + 6-Carboxyhex-2-enoyl-CoA -> FAD + Pimeloyl-CoA | cytosol | - | - | -
dicarboxylate hydroxyacyl-coa dehydrogenase (c8:0) | NAD + H+ + 7-carboxy-3-hydroxyheptanoyl-coa <-> NADH + 7-carboxy-3-oxoheptanoyl-coa | cytosol | - | - | -
dicarboxylate acyl-coa dehydrogenase (c8:0) | FAD + 2 H+ + 7-carboxyheptanoyl-coa <-> FADH2 + trans-7-carboxyhept-2-enoyl-coa | cytosol | - | - | -
glutarate--coa ligase | ATP + CoA + Glutarate -> PPi + AMP + H+ + Glutaryl-CoA | cytosol | - | - | -
RXN-3902 | Glutaryl-CoA -> CO2 + H+ + Crotonyl-CoA | cytosol | 1.3.99.7 | - | -
hydroxyacyl-coa dehydrogenase (c18:0) | NAD + 3-Hydroxystearoyl-CoA <-> NADH + H+ + 3-Oxostearoyl-CoA | cytosol | - | - | -
3-hydroxyacyl-CoA dehydrogenase (3-oxooctadecanoyl-CoA) | NAD + (S)-3-Hydroxyoctadecanoyl-CoA <-> NADH + H+ + 3-Oxostearoyl-CoA | cytosol | 1.1.1.35 | - | -
3-hydroxyacyl-CoA dehydrogenase (3-oxooctadecanoyl-CoA) | NADH + H+ + 3-Oxostearoyl-CoA <-> NAD + (S)-3-Hydroxyoctadecanoyl-CoA | cytosol | 1.1.1.35 | - | -
3-oxoacyl-CoA reductase (18:0) | NADPH + H+ + 3-Oxostearoyl-CoA <-> NADP + (S)-3-Hydroxyoctadecanoyl-CoA | cytosol | - | - | -
coniferyl-alcohol dehydrogenase | NAD + Coniferol <-> NADH + H+ + Ferulaldehyde | cytosol | - | - | -
muconate cycloisomerase | H+ + cis,cis-Muconate <-> mucolactone | cytosol | 5.5.1.1 | - | -
mucolactone isomerase | mucolactone <-> 3-oxoadipate-enol-lactone | cytosol | 5.3.3.4 | - | -
PHA plus | C10:0-Medium-chain length Polyhydroxyalkanoate. + C12:0-Medium-chain length Polyhydroxyalkanoate. + C6:0-Medium-chain length Polyhydroxyalkanoate + C8:0-Medium-chain length Polyhydroxyalkanoate. <-> Medium-chain length Polyhydroxyalkanoate (Total) | cytosol | - | - | -
5',5'''-P-1,P-4-tetraphosphate phosphorylase | ADP + GTP + H+ <-> H2O + Phosphate + AppppA | cytosol | - | - | -
Polyphosphoinositide phosphatase | H2O + 1-Phosphatidyl-1D-myo-inositol 3,5-bisphosphate <-> Phosphate + 1-Phosphatidyl-1D-myo-inositol 3-phosphate | cytosol | - | - | -
Model-specific reaction, used to affect NADH levels by converting NAD+ to NADH | NADH -> NAD + H+ | cytosol | 1.8.1.4 | - | -
Model-specific reaction, used to affect NADPH levels by converting NADP+ to NADPH | NADPH -> NADP + H+ | cytosol | - | - | -
Uroporphyrinogen decarboxylase | 8 H+ + UroporphyrinogenIII <-> 4 CO2 + Coproporphyrinogen | cytosol | - | - | -
3-isopropylmalate dehydrogenase | NAD + 2-Isopropylmalate -> NADH + CO2 + 4MOP | cytosol | - | - | -
2-octaprenylphenol hydroxylase | O2 + 2 H+ + 2-nonaprenylphenol -> H2O + 2-nonaprenyl-6-hydroxyphenol | cytosol | - | - | -
Nucleoside triphosphatase | 3 H2O + GTP -> 3 Phosphate + 3 H+ + Guanosine | cytosol | - | - | -
ADP-ribose 2,3-cyclic phosphodiesterase | H2O + 2',3'-Cyclic AMP <-> H+ + AMP 2'-phosphate | cytosol | 3.1.4.37 | - | -
2-hexaprenyl-3-methyl-6-methoxy-1,4-benzoquinone monooxygenase, mitochondrial | 0.5 O2 + 2-Hexaprenyl-3-methyl-6-methoxy-1,4-benzoquinone -> H+ + 2-Hexaprenyl-3-methyl-5-hydroxy-6-methoxy-1,4-benzoquinone | cytosol | - | - | -
3-Hexaprenyl-4,5-dihydroxybenzoate hydroxylase, mitochondrial | 0.5 O2 + 3-Hexaprenyl-4-hydroxybenzoate -> 3-Hexaprenyl-4,5-dihydroxybenzoate | cytosol | - | - | -
aldehyde dehydrogenase (2-methylbutanol, NAD) | NADH + H+ + 2-Methylbutanal <-> NAD + 2-methyl-1-butanol | cytosol | - | - | -
aldehyde dehydrogenase (2-methylbutanol, NADP) | NADPH + H+ + 2-Methylbutanal <-> NADP + 2-methyl-1-butanol | cytosol | - | - | -
aldehyde dehydrogenase (2-methylbutanol, NAD) | NADH + H+ + 2-Methylbutanal <-> NAD + 2-methyl-1-butanol | cytosol | - | - | -
C-22 sterol desaturase (NAD) | NADH + O2 + H+ + 5,7,24(28)-Ergostatrienol -> 2 H2O + NAD + 5,7,22,24(28)-Ergostatetraenol | cytosol | - | - | -
sirohydrochlorin dehydrogenase | NADP + Precorrin 2 <-> NADPH + 2 H+ + Sirohydrochlorin | cytosol | - | - | -
sirohydrochlorin dehydrogenase (NAD) | NAD + 2 H+ + Sirohydrochlorin <-> NADH + Sirochlorin | cytosol | - | - | -
precorrin 2 dehydrogenase | NADP + Precorrin 2 <-> NADPH + 2 H+ + Sirohydrochlorin | cytosol | - | - | -
rxn13771 | 2 NADH + O2 + 2 H+ -> 2 H2O + 2 NAD | cytosol | 1.6.3.2, 1.6.3.4 | - | -
Isopentenyl phosphate isomerase | Isopentenyl phosphate <-> DMAP | cytosol | 5.3.3.2 | - | -
Isoprene synthase | DMAP -> Phosphate + Isoprene | cytosol | 4.2.3.27 | - | -
Diamine oxidase | O2 + Cadaverine -> NH3 + H2O2 + Piperideine | cytosol | - | - | -
delta-aminovalerate synthesis | 2 H2O + Piperideine <-> H+ + delta-aminovalerate | cytosol | - | - | -
phenazine-1-carboxylic acid synthesis, step 3 | 2 trans-2,3-dihydro-3-hydroxyanthranilic acid -> 2 H2O + CO2 + 7 H+ + phenazine-1-carboxylic acid | cytosol | - | - | -
1-hydroxyphenazine synthase | NADH + O2 + 2 H+ + phenazine-1-carboxylic acid -> H2O + NAD + CO2 + 1-hydroxyphenazine | cytosol | 1.14.13.218 | - | -
2,4-dienoyl-CoA reductase (C8) | NADPH + H+ + trans,trans-2,3,4,5-tetradehydroacyl-CoA (C8) <-> NADP + Trans-2,3-didehydroacyl-CoA (C8) | cytosol | - | - | -
Limonin-D-ring-lactone lactonohydrolase | H2O + Evodin <-> H+ + Limonoate A-ring-lactone | cytosol | 3.1.1.36 | - | -
2-trans,6-trans-farnesyl-diphosphate 2-cis-trans-isomerase | Farnesyldiphosphate <-> (2Z,6E)-Farnesyl diphosphate | cytosol | - | - | -
(2Z,6E)-farnesyl-diphosphate diphosphate-lyase [(-)-gamma-cadinene-forming] | (2Z,6E)-Farnesyl diphosphate -> PPi + H+ + (-)-gamma-Cadinene | cytosol | 4.2.3.62 | - | -
Trans,Polycis-Polyprenyl Diphosphate Synthase [(2Z,6E)-Farnesyl Diphosphate Specific] | 9 Isopentenyldiphosphate + (2Z,6E)-Farnesyl diphosphate -> 9 PPi + 9 H+ + (2Z,6Z,10Z,14Z,18Z,22Z,26Z,30Z,34Z,38Z,42E)-dodecaprenyl diphosphate | cytosol | 2.5.1.88 | - | -
(-)-gamma-cadinene cyclase | (2Z,6E)-Farnesyl diphosphate -> PPi + H+ + (-)-gamma-cadinene | cytosol | 4.2.3.62 | - | -
(+)-2-epi-prezizaene synthase | (2Z,6E)-Farnesyl diphosphate <-> PPi + H+ + (+)-2-epi-prezizaene | cytosol | 4.2.3.- | - | -
trans,trans,cis-geranylgeranyl-diphosphate:isopentenyl-diphosphategeranylgeranylcistransferase | Isopentenyldiphosphate + trans,trans,cis-Geranylgeranyl diphosphate -> PPi + H+ + ditrans,dicis-Pentaprenyl diphosphate | cytosol | 2.5.1.-, 2.5.1.31 | - | -
ditrans,dicis-pentaprenyl-diphosphate:isopentenyl-diphosphatepentaprenylcistransferase | Isopentenyldiphosphate + ditrans,dicis-Pentaprenyl diphosphate -> PPi + H+ + ditrans,tricis-Hexaprenyl diphosphate | cytosol | 2.5.1.-, 2.5.1.31 | - | -
ditrans,tricis-hexaprenyl-diphosphate:isopentenyl-diphosphatehexaprenylcistransferase | Isopentenyldiphosphate + ditrans,tricis-Hexaprenyl diphosphate -> PPi + H+ + ditrans,tetracis-Heptaprenyl diphosphate | cytosol | 2.5.1.-, 2.5.1.31 | - | -
ditrans,tetracis-heptaprenyl-diphosphate:isopentenyl-diphosphateheptaprenylcistransferase | Isopentenyldiphosphate + ditrans,tetracis-Heptaprenyl diphosphate -> PPi + H+ + ditrans,pentacis-Octaprenyl diphosphate | cytosol | 2.5.1.-, 2.5.1.31 | - | -
ditrans,pentacis-octaprenyl-diphosphate:isopentenyl-diphosphateoctaprenylcistransferase | Isopentenyldiphosphate + ditrans,pentacis-Octaprenyl diphosphate -> PPi + H+ + ditrans,hexacis-Nonaprenyl diphosphate | cytosol | 2.5.1.-, 2.5.1.31 | - | -
ditrans,hexacis-nonaprenyl-diphosphate:isopentenyl-diphosphatenonaprenylcistransferase | Isopentenyldiphosphate + ditrans,hexacis-Nonaprenyl diphosphate -> PPi + H+ + all trans Decaprenyl diphosphate | cytosol | 2.5.1.-, 2.5.1.31 | - | -
ditrans,hexacis-nonaprenyl-diphosphate:isopentenyl-diphosphate | Isopentenyldiphosphate + ditrans,hexacis-Nonaprenyl diphosphate -> PPi + H+ + all trans Decaprenyl diphosphate | cytosol | 2.5.1.-, 2.5.1.31 | - | -
ditrans,pentacis-octaprenyl-diphosphate:isopentenyl-diphosphate | Isopentenyldiphosphate + ditrans,pentacis-Octaprenyl diphosphate -> PPi + H+ + ditrans,hexacis-Nonaprenyl diphosphate | cytosol | 2.5.1.-, 2.5.1.31 | - | -
ditrans,tetracis-heptaprenyl-diphosphate:isopentenyl-diphosphate | Isopentenyldiphosphate + ditrans,tetracis-Heptaprenyl diphosphate -> PPi + H+ + ditrans,pentacis-Octaprenyl diphosphate | cytosol | 2.5.1.-, 2.5.1.31 | - | -
ditrans,tricis-hexaprenyl-diphosphate:isopentenyl-diphosphate | Isopentenyldiphosphate + ditrans,tricis-Hexaprenyl diphosphate -> PPi + H+ + ditrans,tetracis-Heptaprenyl diphosphate | cytosol | 2.5.1.-, 2.5.1.31 | - | -
ditrans,dicis-pentaprenyl-diphosphate:isopentenyl-diphosphate | Isopentenyldiphosphate + ditrans,dicis-Pentaprenyl diphosphate -> PPi + H+ + ditrans,tricis-Hexaprenyl diphosphate | cytosol | 2.5.1.-, 2.5.1.31 | - | -
UDPglucose:(25S)-5beta-spirostan-3beta-ol3-O-beta-glucosyltransferase | UDP-glucose + Sarsasapogenin <-> UDP + Asparagoside A | cytosol | - | - | -
ATP:N-acetyl-D-hexosamine 1-phosphotransferase | ATP + N-Acetyl-D-hexosamine <-> ADP + H+ + N-Acetyl-alpha-D-hexosamine 1-phosphate | cytosol | 2.7.1.162 | - | -
8'-apo-beta-Carotenol:O2 oxidoreductase | O2 + 8'-apo-beta-Carotenol -> 14'-apo-beta-Carotenal + 7-Hydroxy-6-methylhepta-3,5-dienal | cytosol | 1.13.11.67, 1.13.12.12 | - | -
deoxyribocyclobutadithymine thymine-lyase | T-T dimer <-> Two thymine residues (in DNA) | cytosol | 4.1.99.3 | - | -
3,4-dihydroxy-L-phenylalanine:oxygen 4,5-oxidoreductase(decyclizing) | O2 + L-Dopa <-> 4,5-seco-Dopa | cytosol | - | - | -
(2E,6E)-Farnesyl-Diphosphate Diphosphate-Lyase (Adding Water;Acetone-Geosmin-Forming) | 2 H2O + Farnesyldiphosphate -> PPi + H+ + Acetone + Geosmin | cytosol | 4.2.3.- | - | -
(R)-2-O-sulfolactate 2-sulfohydrolase | H2O + (R)-2-O-Sulfolactate -> Sulfate + H+ + D-Lactate | cytosol | 3.1.6.17 | - | -
menth-8-en-2-ol:NAD+ oxidoreductase | NAD + Menth-8-en-2-ol <-> NADH + H+ + Menth-8-en-2-one | cytosol | 1.1.1.296 | - | -
3,4-dihydroxy-L-phenylalanine:oxygen oxidoreductase (deaminating) | O2 + 2 L-Dopa -> 2 NH3 + 2 3-(3,4-Dihydroxyphenyl)pyruvate | cytosol | 1.13.12.15 | - | -
Deoxyribonucleotide 3'-phosphohydrolase | H2O + Deoxynucleoside 3'-phosphate <-> Phosphate + 2-Deoxy-D-ribosyl-base | cytosol | - | - | -
1-phosphatidyl-1D-myo-inositol-4,5-bisphosphate 4-phosphohydrolase | H2O + Phosphatidylinositol-4,5-bisphosphate <-> Phosphate + 1-Phosphatidyl-1D-myo-inositol 5-phosphate | cytosol | 3.1.3.78 | - | -
menth-8-ene-1,2-diol:NAD+ oxidoreductase | NAD + Menth-8-ene-1,2-diol <-> NADH + H+ + 1-Hydroxymenth-8-en-2-one | cytosol | 1.1.1.297 | - | -
11beta,21-dihydroxy-5beta-pregnane-3,20-dione:NADP+4,5-oxidoreductase | NADP + 5beta-Pregnane-11beta,21-diol-3,20-dione <-> NADPH + H+ + Corticosterone | cytosol | 1.3.1.3 | - | -
UDP-N-acetyl-D-glucosamine:proteinbeta-N-acetyl-D-glucosaminyltransferase | UDP-N-acetylglucosamine + Protein asparagine <-> UDP + 4-N-(N-Acetyl-D-glucosaminyl)-protein | cytosol | 2.4.1.94 | - | -
3-(2-Hydroxyphenyl)propanoate:NAD+ oxidoreductase | NAD + Melilotate <-> NADH + H+ + 2-Coumarate | cytosol | - | - | -
trans-cinnamate,NADPH:oxygen oxidoreductase (2-hydroxylating) | NADPH + O2 + H+ + (E)-Cinnamate <-> H2O + NADP + 2-Coumarate | cytosol | - | - | -
UDPglucose:trans-2-hydroxycinnamate O-beta-D-glucosyltransferase | UDP-glucose + 2-Coumarate <-> UDP + beta-D-Glucosyl-2-coumarate | cytosol | - | - | -
7-isopropyl-4-methyloxepan-2-one lactonohydrolase | H2O + 7-Isopropyl-4-methyloxepan-2-one -> H+ + 6-Hydroxy-3,7-dimethyloctanoate | cytosol | 3.1.1.83 | - | -
N-acyl-L-homoserine-lactone lactonohydrolase | H2O + N-Acyl-L-homoserine lactone <-> H+ + N-Acyl-L-homoserine | cytosol | 3.1.1.81 | - | -
NAD and NADH exchange | NADH -> NAD + H+ | cytosol | 1.8.1.4 | - | -
NADP and NADPH exchange | NADPH -> NADP + H+ | cytosol | - | - | -
(S,S)-Tartrate Hydro-Lyase (Oxaloacetate-Forming) | (-)-Tartaric acid -> H2O + Oxaloacetate | cytosol | 4.2.1.81 | - | -
D-Glucose 6-sulfate sulfohydrolase | H2O + D-Glucose 6-sulfate -> Sulfate + H+ + ALPHA-D-GLUCOSE | cytosol | 3.1.6.3 | - | -
Cellobiose:oxygen 1-oxidoreductase | O2 + alpha-Cellobiose -> H2O2 + Cellobiose-1,5-lactone | cytosol | 1.1.99.18 | - | -
D-galacturonate:NAD+ 1-oxidoreductase | H2O + NAD + galacturonate <-> NADH + 2 H+ + D-Mucic acid | cytosol | 1.1.1.203 | - | -
Uronate:Nad+ 1-Oxidoreductase; | H2O + NAD + galacturonate <-> NADH + 2 H+ + D-Mucic acid | cytosol | 1.1.1.203 | - | -
Uronate:Nad+ 1-Oxidoreductase; | H2O + NAD + galacturonate <-> NADH + 2 H+ + D-Mucic acid | cytosol | 1.1.1.203 | - | -
Uronate:Nad+ 1-Oxidoreductase; | H2O + NAD + galacturonate <-> NADH + 2 H+ + D-Mucic acid | cytosol | 1.1.1.203 | - | -
Feruloyl-Coa:Galactarate O-(Hydroxycinnamoyl)Transferase | Feruloyl-CoA + D-Mucic acid <-> CoA + O-Feruloylgalactarate | cytosol | 2.3.1.130 | - | -
Feruloyl-CoA:galactarate O-(hydroxycinnamoyl)transferase | Feruloyl-CoA + Mucic acid <-> CoA + O-Feruloylgalactarate | cytosol | 2.3.1.130 | - | -
rxn41699_c | D-Mucic acid -> H2O + (2S,3R)-2,3-dihydroxy-5-oxohexanedioate | cytosol | 4.2.1.158 | - | -
rxn45153_c | H2O + 1,4-galactarolactone <-> H+ + D-Mucic acid | cytosol | - | - | -
R01984 | H+ + galacturonate <-> H2O + D-Galacturonolactone | cytosol | - | - | -
rxn01458 | H+ + D-Galacturonate <-> H2O + D-Galacturonolactone | cytosol | - | - | -
Flavanone lyase (decyclizing) | 2'-Hydroxychalcone -> (2S)-Flavanone | cytosol | 5.5.1.6 | - | -
1-O-Galloyl-beta-D-glucose:1,2,3,6-tetrakis-O-galloyl-beta-D-glucose 4-O-galloyltransferase | beta-Glucogallin + 1,2,3,6-Tetrakis-O-galloyl-beta-D-glucose -> H+ + Pentagalloyl-beta-D-glucose + ALPHA-D-GLUCOSE | cytosol | 2.3.1.143 | - | -
UDPglucose:2,4-dihydroxy-7-methoxy-2H-1,4-benzoxazin-3(4H)-one 2-D-glucosyltransferase | UDP-glucose + DIMBOA <-> UDP + (2R)-2-beta-D-Glucopyranosyloxy-4-hydroxy-7-methoxy-(2H)-1,4-benzoxazin-3(4H)-one | cytosol | 2.4.1.202 | - | -
(+/-)-5-[(tert-Butylamino)-2'-hydroxypropoxyl]-1,2,3,4-tetrahydro-1-naphthol:NADP+ oxidoreductase | NADP + (+/-)-Dihydrobunolol <-> NADPH + H+ + (-)-Bunolol | cytosol | 1.1.1.160 | - | -
Mannitol:oxygen oxidoreductase (cyclizing) | O2 + D-Mannitol -> H2O2 + ALPHA-D-MANNOSE | cytosol | 1.1.3.40 | - | -
Mannitol:oxygen oxidoreductase (cyclizing) | O2 + D-Mannitol -> H2O2 + beta-D-Mannose | cytosol | 1.1.3.40 | - | -
R08564 | Corynantheal <-> 2 H+ + Cinchonidinone | cytosol | - | - | -
Cinchoninone epimerase | Cinchonidinone <-> Cinchoninone | cytosol | - | - | -
R08591 | dTDP 1-ester with (6S)-5,6-dihydro-4-hydroxy-6-methyl-5-oxo-2H-pyran <-> dTDP-3,4-dioxo-2,6-dideoxy-L-glucose | cytosol | - | - | -
TDP-4-keto-6-deoxyhexose 4-ketoreductase | 4 H+ + dTDP-3,4-dioxo-2,6-dideoxy-L-glucose <-> dTDP-3-oxo-2,6-dideoxy-L-galactose | cytosol | 1.1.-.- | - | -
menth-8-ene-1,2-diol:NAD+ oxidoreductase | NAD + (1R,2R,4S)-1-methyl-4-(prop-1-en-2-yl)cyclohexane-1,2-diol <-> NADH + H+ + (1S,4R)-1-Hydroxy-2-oxolimonene | cytosol | 1.1.1.297 | - | -
menth-8-ene-1,2-diol:NAD+ oxidoreductase | NAD + Limonene-1,2-diol <-> NADH + H+ + (1R,4S)-1-Hydroxy-2-oxolimonene | cytosol | 1.1.1.297 | - | -
rxn43615_c | NADPH + O2 + (1R,4S)-1-Hydroxy-2-oxolimonene -> H2O + NADP + (3S)-3-Isopropenyl-6-oxoheptanoate | cytosol | - | - | -
Aldehyde Dehydrogenase [Nad(P)+] | H2O + NADP + 8-Oxogeranial <-> NADPH + (3S)-3-Isopropenyl-6-oxoheptanoate | cytosol | 1.2.1.5 | - | -
Aldehyde Dehydrogenase [Nad(P)+] | H2O + NAD + 8-Oxogeranial <-> NADH + (3S)-3-Isopropenyl-6-oxoheptanoate | cytosol | 1.2.1.5 | - | -
7-isopropyl-4-methyloxepan-2-one lactonohydrolase | H2O + Mentholactone -> H+ + 6-Hydroxy-3,7-dimethyloctanoate | cytosol | 3.1.1.83 | - | -
(+)-columbianetin,NADPH:oxygen oxidoreductase | NADPH + O2 + H+ + (+)-Columbianetin -> 2 H2O + NADP + Acetone + Angelicin | cytosol | 1.14.13.115 | - | -
ATP:gentamicin-A 2''-adenylyltransferase | ATP + Gentamicin A -> PPi + H+ + 2''-Adenylylgentamicin A | cytosol | 2.7.7.46 | - | -
2-oxo-4-hydroxy-5-aminovalerate hydro-lyase (deaminating; 2,5-dioxopentanoate-forming) | 2-Oxo-4-hydroxy-5-aminovalerate -> NH3 + 2,5-Dioxopentanoate | cytosol | - | - | -
(2S,3S)-Hydroxyarginine Hydro-Lyase (Cyclizing, (2S,3R)-Capreomycidine-Forming) | (2S,3S)-3-Hydroxyarginine <-> H2O + (2S)-azaniumyl[(4R)-2-iminiohexahydropyrimidin-4-yl]acetate | cytosol | 4.2.1.145 | - | -
L-Saccharopine:Oxygen Oxidoreductase (L-Glutamate Forming) | H2O + O2 + Saccharopine -> L-Glutamate + H2O2 + Allysine | cytosol | 1.5.3.18 | - | -
(2E,6E)-farnesyl-diphosphate diphosphate-lyase (zingiberene-forming) | Farnesyldiphosphate -> PPi + H+ + Zingiberene | cytosol | 4.2.3.65 | - | -
hesperetin 7-(6-O-alpha-L-rhamnopyranosyl-beta-D-glucopyranoside) 6-O-alpha-rhamnopyranosyl-beta-glucohydrolase | H2O + Ciratin <-> Hesperetin + Rutinose | cytosol | 3.2.1.168 | - | -
Fatty Acylamide Amidohydrolase | H2O + (9Z)-9-Octadecenamide -> NH3 + Oleate | cytosol | 3.5.1.99 | - | -
Cdp-Choline Phosphohydrolase | H2O + CDPcholine -> CMP + 2 H+ + Phosphocholine | cytosol | 3.6.1.53 | - | -
2-imino-3-(7-chloroindol-3-yl)propanoate ammonia-lyase (dichlorochromopyrrolate-forming) | O2 + 4 2-Imino-3-(7-chloroindol-3-yl)propanoate -> 2 H2O + 2 NH3 + 2 H+ + 2 3,4-Bis(7-chloroindol-3-yl)pyrrole-2,5-dicarboxylate | cytosol | 1.21.3.9, 4.3.1.26 | - | -
2-imino-3-(7-chloroindol-3-yl)propanoate ammonia-lyase (dichlorochromopyrrolate-forming) | 2 2-Imino-3-(7-chloroindol-3-yl)propanoate <-> NH3 + 3 H+ + 3,4-Bis(7-chloroindol-3-yl)pyrrole-2,5-dicarboxylate | cytosol | 4.3.1.26 | - | -
Pyrrole-2-Carboxylate,Nadh:Oxygen Oxidoreductase (5-Hydroxylating) | NADH + O2 + H+ + Pyrrole-2-carboxylate -> H2O + NAD + 5-Hydroxypyrrole-2-carboxylate | cytosol | 1.14.13.130 | - | -
All-Trans-8'-Apo-Beta-Carotenal:Oxygen 15,15'-Oxidoreductase (Bond-Cleaving) | O2 + 8'-Apo-beta-caroten-8'-al -> Retinal + (2E,4E,6E)-2,6-Dimethylocta-2,4,6-trienedial | cytosol | 1.13.11.75, 1.14.99.41 | - | -
pratensein,NADPH:oxygen oxidoreductase (methylenedioxy-bridge-forming) | NADPH + O2 + H+ + Pratensein -> 2 H2O + NADP + 5'-hydroxy-pseudobaptigenin | cytosol | 1.14.21.8 | - | -
(2E,6E)-farnesyl-diphosphate diphosphate-lyase [(-)-alpha-gurjunene-forming] | Farnesyldiphosphate -> PPi + H+ + (-)-alpha-Gurjunene | cytosol | 4.2.3.72 | - | -
(2E,6E)-Farnesyl-Diphosphate Diphosphate-Lyase [(+)-Cubenene-Forming] | Farnesyldiphosphate -> PPi + H+ + (+)-Cubenene | cytosol | 4.2.3.63 | - | -
(2E,6E)-Farnesyl-Diphosphate Diphosphate-Lyase [(+)-Epicubenol-Forming] | H2O + Farnesyldiphosphate -> PPi + H+ + (+)-Epicubenol | cytosol | 4.2.3.64 | - | -
(2E,6E)-farnesyl-diphosphate diphosphohydrolase (drimenol-forming) | H2O + Farnesyldiphosphate -> PPi + H+ + (-)-drim-7-en-11-ol | cytosol | 3.1.7.7, 4.2.3.194 | - | -
alcohol dehydrogenase [NAD(P)+] | NADP + (-)-drim-7-en-11-ol <-> NADPH + 3 H+ + (+)-artemisinic aldehyde | cytosol | 1.1.1.71 | - | -
alcohol dehydrogenase [NAD(P)+] | NADP + (2aS,4aS,5R,7aS,7bR)-1,1,2a,5-tetramethyldecahydro-7bH-cyclopenta[cd]inden-7b-ol <-> NADPH + 3 H+ + (+)-artemisinic aldehyde | cytosol | 1.1.1.71 | - | -
alcohol dehydrogenase [NAD(P)+] | NAD + (2aS,4aS,5R,7aS,7bR)-1,1,2a,5-tetramethyldecahydro-7bH-cyclopenta[cd]inden-7b-ol <-> NADH + 3 H+ + (+)-artemisinic aldehyde | cytosol | 1.1.1.71 | - | -
alcohol dehydrogenase [NAD(P)+] | NAD + (-)-drim-7-en-11-ol <-> NADH + 3 H+ + (+)-artemisinic aldehyde | cytosol | 1.1.1.71 | - | -
RXN-8053 | NADH + H+ + (+)-artemisinic aldehyde <-> NAD + (11R)-dihydroartemisinic aldehyde | cytosol | 1.1.1.- | - | -
alcohol dehydrogenase [NAD(P)+] | NADP + (2aS,4aS,5R,7aS,7bR)-1,1,2a,5-tetramethyldecahydro-7bH-cyclopenta[cd]inden-7b-ol <-> NADPH + H+ + (11R)-dihydroartemisinic aldehyde | cytosol | 1.1.1.71 | - | -
alcohol dehydrogenase [NAD(P)+] | NAD + (2aS,4aS,5R,7aS,7bR)-1,1,2a,5-tetramethyldecahydro-7bH-cyclopenta[cd]inden-7b-ol <-> NADH + H+ + (11R)-dihydroartemisinic aldehyde | cytosol | 1.1.1.71 | - | -
alcohol dehydrogenase [NAD(P)+] | NADP + (-)-drim-7-en-11-ol <-> NADPH + H+ + (11R)-dihydroartemisinic aldehyde | cytosol | 1.1.1.71 | - | -
alcohol dehydrogenase [NAD(P)+] | NAD + (-)-drim-7-en-11-ol <-> NADH + H+ + (11R)-dihydroartemisinic aldehyde | cytosol | 1.1.1.71 | - | -
Aldehyde Dehydrogenase [Nad(P)+] | H2O + NADP + (11R)-dihydroartemisinic aldehyde <-> NADPH + 2 H+ + Farnesoic acid | cytosol | 1.2.1.5 | - | -
Aldehyde Dehydrogenase [Nad(P)+] | H2O + NADP + 2-trans,6-trans-Farnesal <-> NADPH + 2 H+ + Farnesoic acid | cytosol | 1.2.1.5 | - | -
Aldehyde Dehydrogenase [Nad(P)+] | NADPH + Farnesoic acid -> H2O + NADP + (+)-artemisinic aldehyde | cytosol | 1.2.1.5 | - | -
Aldehyde Dehydrogenase [Nad(P)+] | NADH + Farnesoic acid -> H2O + NAD + (+)-artemisinic aldehyde | cytosol | 1.2.1.5 | - | -
Aldehyde Dehydrogenase [Nad(P)+] | H2O + NAD + (11R)-dihydroartemisinic aldehyde <-> NADH + 2 H+ + Farnesoic acid | cytosol | 1.2.1.5 | - | -
UDP-N-acetyl-D-glucosamine:1D-myo-inositol 3-phosphate alpha-D-glycosyltransferase | UDP-N-acetylglucosamine + Inositol 3-phosphate <-> UDP + (1R,2S,3S,4R,5R,6S)-3-[(2-acetamido-2-deoxy-alpha-D-glucopyranosyl)oxy]-2,4,5,6-tetrahydroxycyclohexyl phosphate | cytosol | 2.4.1.250 | - | -
fluoroacetyl-CoA hydrolase | H2O + Fluoroacetyl-CoA -> CoA + H+ + HFA | cytosol | 3.1.2.29 | - | -
Aldehyde Dehydrogenase [Nad(P)+] | H2O + NADP + Fluoroacetaldehyde <-> NADPH + 2 H+ + HFA | cytosol | 1.2.1.5 | - | -
(R)-piperazine-2-carboxamide amidohydrolase | H2O + (3R)-3-carbamoylpiperazin-1-ium -> NH3 + (2R)-piperazin-1-ium-2-carboxylate | cytosol | 3.5.1.100 | - | -
rxn43373_c | H2O + (3R)-3-(tert-butylcarbamoyl)piperazin-1-ium <-> (2R)-piperazin-1-ium-2-carboxylate + 1,1-dimethylethanammonium | cytosol | 3.5.1.100 | - | -
Beta-Alaninamide Amidohydrolase | H2O + 2-carbamoylethan-1-aminium -> NH3 + beta-Alanine | cytosol | 3.5.1.100 | - | -
(S)-piperazine-2-carboxamide amidohydrolase | H2O + (3S)-3-carbamoylpiperazin-1-ium -> NH3 + (2S)-piperazin-1-ium-2-carboxylate | cytosol | 3.5.1.101 | - | -
Streptothricin-F Hydrolase | H2O + (4S)-6-{[(2R,3R,4S,5R,6R)-5-(carbamoyloxy)-4-hydroxy-6-(hydroxymethyl)-2-{[(2E,3aS,7R,7aS)-7-hydroxy-4-oxooctahydro-2H-imidazo[4,5-c]pyridin-2-ylidene]ammonio}tetrahydro-2H-pyran-3-yl]amino}-6-oxohexane-1,4-diaminium <-> (2E,4S,5S)-5-[(1R)-2-ammonio-1-hydroxyethyl]-2-{[(2R,3R,4S,5R,6R)-5-(carbamoyloxy)-3-{[(3S)-3,6-diammoniohexanoyl]amino}-4-hydroxy-6-(hydroxymethyl)tetrahydro-2H-pyran-2-yl]iminio}imidazolidine-4-carboxylate | cytosol | 3.5.2.19 | - | -
Fumonisin B1 Acylhydrolase | 2 H2O + (2R,2'R)-2,2'-{[(5R,6R,7S,9S,11R,16R,18S,19S)-19-amino-11,16,18-trihydroxy-5,9-dimethylicosane-6,7-diyl]bis[oxy(2-oxoethane-2,1-diyl)]}dibutanedioic acid -> 2 H+ + 2 tricarballylate + (2S,3S,5R,10R,12S,14S,15R,16R)-2-amino-12,16-dimethylicosane-3,5,10,14,15-pentol | cytosol | 3.1.1.87 | - | -
Tricarballylate Oxidase | Ubiquinone-8 + tricarballylate -> cis-Aconitate + Ubiquinol-8 | cytosol | - | - | -
(S)-piperidine-2-carboxamide amidohydrolase | H2O + (S)-Piperidine-2-carboxamide -> NH3 + L-Pipecolate | cytosol | 3.5.1.101 | - | -
Ent-Copalyl-Diphosphate Diphosphate-Lyase [Ent-Pimara-9(11),15-Diene-Forming] | Copalyl diphosphate -> PPi + H+ + 5beta,10alpha,13alpha-pimara-9(11),15-diene | cytosol | 4.2.3.31 | - | -
9-cis-epoxycarotenoid 11,12-dioxygenase | O2 + 9-cis-Epoxycarotenoid <-> Xanthoxin + 12'-apo-Carotenal | cytosol | 1.13.11.51 | - | -
Nced | O2 + 9-cis-Epoxycarotenoids <-> Xanthoxin + 12-apo-Carotenals | cytosol | 1.13.11.51 | - | -
xanthoxin:NAD+ oxidoreductase | Xanthoxin <-> 2 H+ + Abscisic aldehyde | cytosol | - | - | -
RXN-699 | CPD1F-92 <-> 2 H+ + Abscisic aldehyde | cytosol | - | - | -
1.1.1.288-RXN | NAD + CPD1F-92 <-> NADH + H+ + Abscisic aldehyde | cytosol | 1.1.1.288- | - | -
- | H2O + Xanthoxin -> 3 H+ + Xanthoxic acid | cytosol | - | - | -
9-cis-epoxycarotenoid 11,12-dioxygenase | O2 + 9-cis-Epoxycarotenoids <-> Xanthoxin + 12-apo-Carotenals | cytosol | 1.13.11.51 | - | -
Threo-3-Hydroxy-D-Aspartate Ammonia-Lyase (Oxaloacetate-Forming) | (2R,3R)-2-ammonio-3-hydroxybutanedioate -> NH3 + Oxaloacetate | cytosol | 4.3.1.27 | - | -
(+)-copalyl-diphosphate diphosphate-lyase (phyllocladan-16alpha-ol-forming) | H2O + (+)-Copalyl diphosphate <-> PPi + H+ + Phyllocladan-16alpha-ol | cytosol | 4.2.3.45 | - | -
neryl-diphosphate diphosphate-lyase [cyclizing; beta-phellandrene-forming] | Neryl diphosphate -> PPi + H+ + 2-p-menthadiene | cytosol | 4.2.3.51 | - | -
neryl-diphosphate diphosphate-lyase [cyclizing; beta-phellandrene-forming] | Neryl diphosphate -> PPi + H+ + (+)-beta-Phellandrene | cytosol | 4.2.3.51 | - | -
neryl-diphosphate diphosphate-lyase [cyclizing; beta-phellandrene-forming] | Neryl diphosphate -> PPi + H+ + (-)-beta-Phellandrene | cytosol | 4.2.3.51 | - | -
4,4'-Diapophytoene:Fad Oxidoreductase | 4 FADH2 + (4E,6E,8E,10E,12E,14E,16E,18E,20E)-2,6,10,15,19,23-hexamethyltetracosa-2,4,6,8,10,12,14,16,18,20,22-undecaene -> 4 FAD + Dehydrosqualene | cytosol | 1.3.8.2 | - | -
(3R)-3-hydroxyacyl-CoA hydro-lyase | (R)-3-Hydroxyacyl-CoA <-> H2O + trans-2-Enoyl-CoA | cytosol | 4.2.1.119 | - | -
D-5-monosubstituted-hydantoin racemase | D-5-Monosubstituted hydantoin <-> L-5-Monosubstituted hydantoin | cytosol | 5.1.99.5 | - | -
(R)-2-hydroxybutane-1,2,4-tricarboxylate hydro-lyase [(1R,2S)-1-hydroxybutane-1,2,4-tricarboxylate-forming] | Homocitrate <-> Homoisocitrate | cytosol | 4.2.1.114 | - | -
(1R,2S)-1-Hydroxybutane-1,2,4-Tricarboxylate:Nad+ Oxidoreductase (Decarboxylating) | NAD + Homoisocitrate <-> NADH + H+ + Oxaloglutarate | cytosol | 1.1.1.155, 1.1.1.87 | - | -
(1R,2S)-1-Hydroxybutane-1,2,4-Tricarboxylate:Nad+ Oxidoreductase (Decarboxylating) | H+ + Oxaloglutarate -> CO2 + 2-Oxoadipate | cytosol | 1.1.1.87 | - | -
2-Hydroxyadipate:Nad+ 2-Oxidoreductase | NADH + H+ + 2-Oxoadipate <-> NAD + 2-Hydroxyadipate | cytosol | 1.1.1.172 | - | -
Non-Enzymatic Reaction | H+ + Oxaloglutarate -> CO2 + 2-Oxoadipate | cytosol | 1.1.1.87 | - | -
Homoisocitrate Dehydrogenase | NAD + Homoisocitrate <-> NADH + H+ + Oxaloglutarate | cytosol | 1.1.1.155, 1.1.1.87 | - | -
Homoaconitase | 3 H+ + Homoisocitrate <-> H2O + 3-carboxyhex-2-enedioate | cytosol | - | - | -
2-methylcitrate dehydratase | 3 H+ + Homocitrate <-> H2O + 3-carboxyhex-2-enedioate | cytosol | - | - | -
Trans-Permethrin Acylhydrolase | H2O + (-)-trans-permethrin <-> H+ + (3-Phenoxyphenyl)methanol + (1S,3R)-3-(2,2-Dichloroethenyl)-2,2-dimethylcyclopropanecarboxylate | cytosol | 3.1.1.88 | - | -
ATP:hygromycin-B 4-O-phosphotransferase | ATP + Hygromycin B <-> ADP + H+ + 4-O-Phosphohygromycin B | cytosol | 2.7.1.163 | - | -
pyrrole-2-carboxylate carboxy-lyase | H+ + Pyrrole-2-carboxylate -> CO2 + 1-aza-2,4-cyclopentadiene | cytosol | 4.1.1.93 | - | -
pyrrole-2-carboxylate carboxy-lyase | H2O + Pyrrole-2-carboxylate -> H2CO3 + 1-aza-2,4-cyclopentadiene | cytosol | 4.1.1.93 | - | -
Prosolanapyrone-Ii:Oxygen 3'-Oxidoreductase | O2 + 3-(hydroxymethyl)-4-methoxy-6-[(1E,7E,9E)-undeca-1,7,9-trien-1-yl]-2H-pyran-2-one -> H2O2 + 4-Methoxy-2-oxo-6-(1E,7E,9E)-undeca-1,7,9-trien-1-yl-2H-pyran-3-carboxaldehyde | cytosol | 1.1.3.42 | - | -
Prosolanapyrone-Iii:(-)-Solanapyrone A Isomerase | 4-Methoxy-2-oxo-6-(1E,7E,9E)-undeca-1,7,9-trien-1-yl-2H-pyran-3-carboxaldehyde -> (-)-Solanapyrone A | cytosol | 5.5.1.20 | - | -
Beta-Amyrin,Nadph:Oxygen Oxidoreductase | 2 NADPH + 2 O2 + 2 H+ + beta-Amyrin -> 3 H2O + 2 NADP + 11-Oxo-beta-amyrin | cytosol | 1.14.13.134 | - | -
11-oxo-beta-amyrin,NADPH:oxygen oxidoreductase (30-hydroxylating) | NADPH + O2 + H+ + 11-Oxo-beta-amyrin -> H2O + NADP + (3beta)-3,30-dihydroxyolean-12-en-11-one | cytosol | 1.14.13.173 | - | -
30-hydroxy-11-oxo-beta-amyrin,NADPH:oxygen oxidoreductase (30-hydroxylating) | NADPH + O2 + H+ + (3beta)-3,30-dihydroxyolean-12-en-11-one -> 2 H2O + NADP + (3beta)-3-hydroxy-11-oxoolean-12-en-30-al | cytosol | - | - | -
glycyrrhetaldehyde,NADPH:oxygen oxidoreductase (30-hydroxylating) | NADPH + O2 + (3beta)-3-hydroxy-11-oxoolean-12-en-30-al -> H2O + NADP + Enoxolone | cytosol | - | - | -
11-Oxo-Beta-Amyrin,Nadph:Oxygen Oxidoreductase (30-Hydroxylating) | 3 NADPH + 3 O2 + 2 H+ + 11-Oxo-beta-amyrin -> 4 H2O + 3 NADP + Enoxolone | cytosol | - | - | -
1-Hydroxy-2-Naphthoate,Nadph:Oxygen Oxidoreductase (2-Hydroxylating, Decarboxylating) | NADPH + O2 + 2 H+ + 1-Hydroxy-2-naphthoate -> H2O + NADP + CO2 + 1,2-Naphthalenediol | cytosol | 1.14.13.135 | - | -
Tuberculosinyl Diphosphate Diphosphohydrolase (Isotuberculosinol Forming) | H2O + (2E)-3-methyl-5-[(1R,2S,8aS)-1,2,5,5-tetramethyl-1,2,3,5,6,7,8,8a-octahydronaphthalen-1-yl]pent-2-en-1-yl diphosphate -> PPi + H+ + (13S)-edaxadiene | cytosol | 3.1.7.9 | - | -
2-hydroxy-dATP diphosphohydrolase | H2O + 2'-deoxy-2-oxo-5'-O-({[(phosphonatooxy)phosphinato]oxy}phosphinato)-3-hydroadenosine -> PPi + 2 H+ + 2'-deoxy-2-hydroxy-5'-O-phosphonatoadenosine | cytosol | 3.6.1.56 | - | -
P1,P6-bis(5'-adenosyl)hexaphosphate nucleotidohydrolase (ATP-forming) | H2O + 5',5'''-diadenosine hexaphosphate <-> 2 ATP | cytosol | 3.6.1.61 | - | -
P1,P6-bis(5'-adenosyl)hexaphosphate nucleotidohydrolase (AMP-forming) | H2O + 5',5'''-diadenosine hexaphosphate <-> AMP + H+ + 5'-O-[({[({[(phosphonatooxy)phosphinato]oxy}phosphinato)oxy]phosphinato}oxy)phosphinato]adenosine | cytosol | 3.6.1.60 | - | -
RXN-10970 | H2O + 5'-O-[({[({[(phosphonatooxy)phosphinato]oxy}phosphinato)oxy]phosphinato}oxy)phosphinato]adenosine <-> Phosphate + H+ + Adenosine tetraphosphate | cytosol | 3.6.1.14 | - | -
P1,P5-bis(5'-adenosyl)pentaphosphate nucleotidohydrolase (AMP-forming) | H2O + Bis(5'-adenosyl) pentaphosphate -> AMP + H+ + Adenosine tetraphosphate | cytosol | 3.6.1.60 | - | -
(2E,6E)-farnesyl-diphosphate diphosphate-lyase (cyclizing, alpha-guaiene-forming) | Farnesyldiphosphate -> PPi + H+ + (1S,4S,7R)-1,4-dimethyl-7-(prop-1-en-2-yl)-1,2,3,4,5,6,7,8-octahydroazulene | cytosol | 4.2.3.87 | - | -
(2E,6E)-farnesyl-diphosphate diphosphate-lyase (viridiflorene-forming) | Farnesyldiphosphate -> PPi + H+ + (1aR,7R,7aS,7bR)-1,1,4,7-tetramethyl-1a,2,3,5,6,7,7a,7b-octahydro-1H-cyclopropa[e]azulene | cytosol | 4.2.3.88 | - | -